Folate metabolism in Salmonella enterica subsp enterica serovar Newport str CVM 22425
Subsystem of AGORA2 Salmonella enterica subsp enterica serovar Newport str CVM 22425, a genome-scale metabolic model of Salmonella enterica subsp enterica serovar Newport str CVM 22425, version 2.01. It holds 28 reactions and 27 genes.

1. 4-amino-4-deoxychorismate synthase, EC 2.6.1.85
   chorismate + L-glutamine => 4-amino-4-deoxychorismate + L-glutamate  (cytosol)
   Genes: 796730.3.1624_22.peg or 796730.3.4761_21.peg
   MetaNetX MNXR30623

2. 4-aminobenzoate synthase, EC 4.1.3.38
   4-amino-4-deoxychorismate => 4-Aminobenzoate + H+ + Pyruvate  (cytosol)
   Genes: 796730.3.1352.peg
   MetaNetX MNXR467

3. dihydropteroate synthase, EC 2.5.1.15
   2-Amino-4-hydroxy-6-hydroxymethyl-7,8-dihydropteridine + 4-Aminobenzoate => Dihydropteroate + H2O  (cytosol)
   Genes: WP_000445186.1
   MetaNetX MNXR1587

4. dihydrofolate synthase, EC 6.3.2.12
   ATP + Dihydropteroate + L-glutamate => ADP + 7,8-Dihydrofolate + H+ + phosphate  (cytosol)
   Genes: 796730.3.410_11_19.peg
   MetaNetX MNXR32670

5. dihydrofolate reductase, EC 1.5.1.3
   7,8-Dihydrofolate + NADP+ <=> Folate + NADPH  (cytosol)
   Genes: SEEN425_RS24155
   MetaNetX MNXR2269

6. Dihydrofolate Reductase, EC 1.5.1.3
   7,8-Dihydrofolate + H+ + NADPH <=> NADP+ + 5,6,7,8-Tetrahydrofolate  (cytosol)
   Genes: 796730.3.1743_12.peg
   Rhea 15012; KEGG R00939; MetaNetX MNXR97401

7. 5-Formyltetrahydrofolate:L-glutamate N-formiminotransferase
   5-formyltetrahydrofolate(2-) + L-glutamate <=> H+ + N-Formyl-L-glutamate + 5,6,7,8-Tetrahydrofolate  (cytosol)
   Genes: WP_001285165.1 or SEEN425_RS17370

8. TetrahydrofolateL-glutamate gamma-ligase (ADP-forming), EC 6.3.2.17
   ATP + L-glutamate + 5,6,7,8-Tetrahydrofolate => ADP + H+ + phosphate + Tetrahydrofolyl-[Glu](2)  (cytosol)
   Genes: 796730.3.410_11_19.peg
   MetaNetX MNXR82872

9. Glutamate formiminotransferase (EC 2.1.2.5) @ Glutamate formyltransferase
   5-Formiminotetrahydrofolate + L-glutamate <=> N-Formimidoyl-L-glutamate + H+ + 5,6,7,8-Tetrahydrofolate  (cytosol)
   Genes: WP_001285165.1 or SEEN425_RS17370
   MetaNetX MNXR32839

10. Glycine Cleavage System, EC 2.1.2.10
   Glycine + NAD+ + 5,6,7,8-Tetrahydrofolate => CO2 + 5,10-Methylenetetrahydrofolate + NADH + Ammonium  (cytosol)
   Genes: WP_001266937.1 or WP_000972963.1 or (WP_001028589.1 or SEEN425_RS12725)
   MetaNetX MNXR83036

11. methylenetetrahydrofolate reductase NADPH2, EC 1.5.1.20
   5-Methyltetrahydrofolate + NADP+ <=> 2 H+ + 5,10-Methylenetetrahydrofolate + NADPH  (cytosol)
   Genes: SEEN425_RS21120
   MetaNetX MNXR3645

12. Methylenetetrahydrofolate Dehydrogenase (NADP), EC 1.5.1.5
   5,10-Methylenetetrahydrofolate + NADP+ <=> 5,10-Methenyltetrahydrofolate + NADPH  (cytosol)
   Genes: SEEN425_RS01725 and SEEN425_RS01725
   Rhea 22815; KEGG R01220; MetaNetX MNXR101749

13. aminomethyltransferase
   5-formyltetrahydrofolate(2-) + H+ <=> H2O + 5,10-Methenyltetrahydrofolate  (cytosol)
   Genes: WP_001028589.1 or SEEN425_RS12725
   MetaNetX MNXR2272

14. Methenyltetrahydrofolate Cyclohydrolase, EC 3.5.4.9
   H2O + 5,10-Methenyltetrahydrofolate <=> 10-Formyltetrahydrofolate + H+  (cytosol)
   Genes: SEEN425_RS01725 and SEEN425_RS01725
   Rhea 23703; KEGG R01655; MetaNetX MNXR101748

15. Folylpolyglutamate Synthetase (10Fthf), EC 6.3.2.17
   10-Formyltetrahydrofolate + ATP + 4 L-glutamate => 10-formyltetrahydrofolate-[Glu](5) + ADP + 3 H2O + H+ + phosphate  (cytosol)
   Genes: SEEN425_RS12000 and SEEN425_RS12000
   MetaNetX MNXR81305

16. formyltetrahydrofolate deformylase, EC 3.5.1.10
   10-Formyltetrahydrofolate + H2O => Formate + H+ + 5,6,7,8-Tetrahydrofolate  (cytosol)
   Genes: SEEN425_RS08675 or WP_001191156.1
   MetaNetX MNXR2317

17. rxn03005
   N2-Formyl-N1-(5-phospho-D-ribosyl)glycinamide + 2 H+ + 5,6,7,8-Tetrahydrofolate <=> N1-(5-Phospho-D-ribosyl)glycinamide + H2O + 5,10-Methenyltetrahydrofolate  (cytosol)
   Genes: WP_001028589.1 or SEEN425_RS12725

18. dihydropteroate synthase, EC 2.5.1.15
   2-Amino-4-hydroxy-6-hydroxymethyl-7,8-dihydropteridine diphosphate + 4-Aminobenzoate => Dihydropteroate + Diphosphate  (cytosol)
   Genes: 796730.3.4334.peg or 796730.3.582.peg
   MetaNetX MNXR69004

19. Meso-diaminopimelate D-dehydrogenase, EC 1.4.1.16
   meso-2,6-Diaminoheptanedioate + H2O + NADP+ <=> H+ + L-2-Amino-6-oxopimelate + NADPH + Ammonium  (cytosol)
   Genes: 796730.3.4036.peg
   MetaNetX MNXR93769

20. Dihydroneopterin triphosphate pyrophosphatase, EC 3.6.1.-
   7,8-dihydroneopterin 3-triphosphate(4-) + H2O => Dihydroneopterin monophosphate + H+ + Diphosphate  (cytosol)
   MetaNetX MNXR1717

21. Dihydroneopterin monophosphate dephosphorylase, EC 3.6.1.-
   Dihydroneopterin monophosphate + H2O => Dihydroneopterin + phosphate  (cytosol)
   MetaNetX MNXR1716

22. dihydroneopterin aldolase, EC 4.1.2.25
   Dihydroneopterin => 2-Amino-4-hydroxy-6-hydroxymethyl-7,8-dihydropteridine + glycolaldehyde  (cytosol)
   Genes: 796730.3.4253_7.peg
   MetaNetX MNXR1567

23. 2-amino-4-hydroxy-6-hydroxymethyldihydropteridine diphosphokinase, EC 2.7.6.3
   2-Amino-4-hydroxy-6-hydroxymethyl-7,8-dihydropteridine + ATP => 2-Amino-4-hydroxy-6-hydroxymethyl-7,8-dihydropteridine diphosphate + AMP + H+  (cytosol)
   Genes: 796730.3.1850.peg
   MetaNetX MNXR55638

24. 5-Formethyltetrahydrofolate Cyclo-Ligase, EC 6.3.3.2
   5-formyltetrahydrofolate(2-) + ATP => ADP + 5,10-Methenyltetrahydrofolate + phosphate  (cytosol)
   Genes: (SEEN425_RS15540 or WP_012512869.1) or WP_001263753.1
   Rhea 10491; KEGG R02301; MetaNetX MNXR99668

25. GTP 7, 8-8, 9-Dihydrolase, EC 3.5.4.16
   GTP + H2O => Formamidopyrimidine nucleoside triphosphate  (cytosol)
   Genes: SEEN425_RS11125
   MetaNetX MNXR2834

26. Formamidopyrimidine Nucleoside Triphosphate 7, 8-8, 9-Dihydrolase, EC 3.5.4.16
   Formamidopyrimidine nucleoside triphosphate + H2O => 2,5-Diaminopyrimidine nucleoside triphosphate + Formate + H+  (cytosol)
   Genes: SEEN425_RS11125
   MetaNetX MNXR85297

27. GTP 7, 8-8, 9-Dihydrolase, EC 3.5.4.16
   2,5-Diaminopyrimidine nucleoside triphosphate => 2,5-Diamino-6-(5-triphosphoryl-3,4-trihydroxy-2-oxopentyl)- amino-4-oxopyrimidine  (cytosol)
   Genes: SEEN425_RS11125
   MetaNetX MNXR74388

28. 2-Amino-4-Hydroxy-6- (Erythro-1, 2, 3-Trihydroxypropyl) Dihydropteridine Triphosphate 7, 8-8, 9-Dihydrolase, EC 3.5.4.16
   7,8-dihydroneopterin 3-triphosphate(4-) + H2O => 2,5-Diamino-6-(5-triphosphoryl-3,4-trihydroxy-2-oxopentyl)- amino-4-oxopyrimidine  (cytosol)
   Genes: SEEN425_RS11125
   MetaNetX MNXR74304

Genes: WP_001285165.1, SEEN425_RS17370, 796730.3.1352.peg, 796730.3.1624_22.peg, 796730.3.4761_21.peg, 796730.3.4036.peg, SEEN425_RS24155, 796730.3.1743_12.peg, 796730.3.410_11_19.peg, 796730.3.4253_7.peg, WP_000445186.1, 796730.3.4334.peg, 796730.3.582.peg, WP_001028589.1, SEEN425_RS12725, SEEN425_RS12000, SEEN425_RS15540, WP_012512869.1, WP_001263753.1, SEEN425_RS08675, WP_001191156.1, WP_001266937.1, WP_000972963.1, 796730.3.1850.peg, SEEN425_RS21120, SEEN425_RS01725, SEEN425_RS11125